Tetrahydrobiopterin metabolism in Escherichia coli KTE153
Subsystem of AGORA2 Escherichia coli KTE153, a genome-scale metabolic model of Escherichia coli KTE153, version 2.01. It holds 3 reactions and 2 genes.

1. 6, 7-Dihydropteridine Reductase, EC 1.5.1.34
   6,7-dihydrobiopterin + H+ + NADH => NAD+ + 5,6,7,8-tetrahydrobiopterin  (cytosol)
   Genes: WKA_RS19680

2. GTP Cyclohydrolase I, EC 3.5.4.16
   GTP + H2O => 7,8-dihydroneopterin 3-triphosphate(4-) + Formate + H+  (cytosol)
   Genes: 1169393.3.2332_1.peg

3. NADPH:6, 7-Dihydropteridine Oxidoreductase Ec:1.5.1.34
   6,7-dihydrobiopterin + H+ + NADPH => NADP+ + 5,6,7,8-tetrahydrobiopterin  (cytosol)
   Genes: WKA_RS19680

Genes: WKA_RS19680, 1169393.3.2332_1.peg